Lactobacillus salivarius SMXD51 (Tjmoutinho/Lactobacillus): Fatty Acid Degradation
Organism: Ligilactobacillus salivarius SMXD51
3 reactions and 4 genes.
The model file names no subsystems; reactions are grouped by the subsystem or pathway that their identifiers have in BiGG, VMH, KEGG or MetaCyc, so a group may be only a fragment of its pathway.

- NAD + (S)-3-Hydroxybutyryl-CoA <-> NADH + H+ + Acetoacetyl-CoA in the cytosol. (S)-3-Hydroxybutanoyl-CoA:NAD+ oxidoreductase (EC 1.1.1.211, 1.1.1.35), encoded by 1108963_._3_._peg_._901 or 1108963_._3_._peg_._901.
- NAD + 1-Alcohol <-> NADH + H+ + RCHO in the cytosol. primary_alcohol:NAD+ oxidoreductase (EC 1.1.1.1, 1.1.1.71), encoded by 1108963_._3_._peg_._1888 or 1108963_._3_._peg_._212 or 1108963_._3_._peg_._49.
- 2 Acetyl-CoA -> CoA + Acetoacetyl-CoA in the cytosol. Acetyl-CoA:acetyl-CoA C-acetyltransferase (EC 2.3.1.9), no gene assigned.